AGORA2 Enterococcus faecium EnGen0305: Miscellaneous
Organism: Enterococcus faecium EnGen0305
11 reactions and 22 genes.

1. Amide hydrolase
   Amide + H2O ⇌ R total + Ammonium  (cytosol)
   Genes: UK3_RS10040 or (WP_002287105.1 or WP_002295271.1 or UK3_RS09245 or UK3_RS15900)

2. D-Glyceraldehyde 3-phosphate phosphatase
   L-arginine + Glyceraldehyde 3-phosphate ⇌ H+ + L-N2-(2-Carboxyethyl)arginine + phosphate  (cytosol)
   Genes: WP_002289003.1 or UK3_RS14755 or WP_002299679.1 or UK3_RS09945

3. Carboxylic Acid Dissociation, EC 4.2.1.1
   CO2 + H2O ⇌ H+ + Bicarbonate  (cytosol)
   Genes: WP_002299725.1

4. Peptidylproline Cis-Trans-Isomerase, EC 5.2.1.8
   Peptidylproline-(Omega=0) ⇌ Peptidylproline-(Omega=180)  (cytosol)
   Genes: WP_002322470.1

5. alcohol:NAD+ oxidoreductase
   2-Hydroxymethylnaphthalene + NAD+ ⇌ 2-Naphthaldehyde + H+ + NADH  (cytosol)
   Genes: UK3_RS16650 or UK3_RS03930 or WP_002298358.1 or E6A31_RS13330 or WP_002299903.1

6. alcohol:NAD+ oxidoreductase
   1-Hydroxymethylnaphthalene + NAD+ ⇌ 1-Naphthaldehyde + H+ + NADH  (cytosol)
   Genes: UK3_RS03930 or UK3_RS16650 or WP_002299903.1 or E6A31_RS13330 or WP_002298358.1

7. primary_alcohol:NAD+ oxidoreductase
   Primary alcohol + NAD+ ⇌ Aldehyde + H+ + NADH  (cytosol)
   Genes: WP_002299903.1 or WP_002298358.1 or E6A31_RS13330 or UK3_RS03930 or UK3_RS16650

8. [Acetyl-CoA carboxylase] phosphate phosphohydrolase
   [Acetyl-CoA carboxylase] phosphate + H2O ⇌ [Acetyl-CoA carboxylase] + H+ + phosphate  (cytosol)
   Genes: WP_002343194.1 or WP_002297919.1

9. Secondary_alcohol:NAD+ oxidoreductase
   Secondary alcohol + NAD+ ⇌ H+ + Ketone + NADH  (cytosol)
   Genes: WP_002298358.1 or E6A31_RS13330 or WP_002299903.1 or UK3_RS16650 or UK3_RS03930

10. CTP:D-Tagatose 6-Phosphate 1-Phosphotransferase
   D-tagatofuranose 6-phosphate(2-) + CTP ⇌ D-tagatofuranose 1,6-bisphosphate(4-) + CDP + H+  (cytosol)
   Genes: UK3_RS03820 or E6A31_RS02690 or UK3_RS11715 or UK3_RS10915

11. ITP:D-Tagatose 6-Phosphate 1-Phosphotransferase
   D-tagatofuranose 6-phosphate(2-) + ITP(3-) ⇌ D-tagatofuranose 1,6-bisphosphate(4-) + H+ + IDP(3-)  (cytosol)
   Genes: UK3_RS03820 or E6A31_RS02690 or UK3_RS10915 or UK3_RS11715